AGORA2 Streptococcus agalactiae FSL S3 003: Nucleotide sugar metabolism
Organism: Streptococcus agalactiae FSL S3 003
4 reactions and 9 genes.

1. CDP-3,6-dideoxy-D-glucose 2-epimerase (DDOGE)
   CDP-3,6-dideoxy-D-glucose ⇌ CDP-3,6-dideoxy-D-mannose  (cytosol)
   Genes: SAG0048_RS116805 or WP_000717640.1

2. Glucose-1-Phosphate Thymidylyltransferase (G1PTT), EC 2.7.7.24
   dTTP + D-Glucose 1-phosphate + H+ → dTDP-glucose(2-) + Diphosphate  (cytosol)
   Genes: WP_000676113.1 or SAG0048_RS0110860

3. DTDPglucose 4, 6-Dehydratase (TDPGDH), EC 4.2.1.46
   dTDP-glucose(2-) → dTDP-4-dehydro-6-deoxy-alpha-D-glucose(2-) + H2O  (cytosol)
   Genes: SAG0048_RS119840 or SAG0048_RS115675 or WP_000277598.1

4. ATP:D-ribose-5-phosphate 1-phosphotransferase (R5PPT)
   ATP + alpha-D-Ribose 5-phosphate ⇌ ADP + H+ + D-Ribose 1,5-bisphosphate  (cytosol)
   Genes: SAG0048_RS121275 or QOR44_RS05390 [WP_000068109.1]